One subsystem of Path2Models BMID000000140491, a genome-scale metabolic model of Streptococcus pneumoniae serotype 2 (strain D39 / NCTC 7466): 1 reaction and 2 genes.
The model assigns no subsystems; reactions are grouped by the KEGG pathway of their KEGG reaction, so a group may be only a fragment of its pathway. Arrows are two-way because the pipeline did not curate directions.

- H2O + dTDP-4-dehydro-6-deoxy-alpha-D-glucose <=> dTDP-alpha-D-glucose in the intracellular. dTDPglucose 4,6-hydro-lyase (EC 4.2.1.46), encoded by SPD_0330 or MetaCyc_GIX6_330_MONOMER.

Genes: SPD_0330, MetaCyc_GIX6_330_MONOMER

Subsystem: Biosynthesis of vancomycin group antibiotics